One subsystem of filtered-Reactions.tbl (DriesClose/Validation-PaRMMoSaHN), a genome-scale metabolic model of an organism or community that the file does not name: 35 reactions and 9 genes.

- 2-Oxoglutarate + L-Leucine ⇌ L-Glutamate + 4MOP in the cytosol. L-Leucine:2-oxoglutarate aminotransferase (EC 2.6.1.42), encoded by EGBHEG_18735.
- 2-Oxoglutarate + L-Valine ⇌ L-Glutamate + 3-Methyl-2-oxobutanoate in the cytosol. L-Valine:2-oxoglutarate aminotransferase (EC 2.6.1.42), encoded by EGBHEG_18735.
- 2-Oxoglutarate + L-Isoleucine ⇌ L-Glutamate + 3MOP in the cytosol. L-Isoleucine:2-oxoglutarate aminotransferase (EC 2.6.1.42), encoded by EGBHEG_18735.
- NAD + CoA + 3MOP → CO2 + NADH + 2-Methylbutyryl-CoA in the cytosol. (S)-3-methyl-2-oxopentanoate:NAD+ 2-oxidoreductase (CoA-methylbutanoylating) (EC 1.2.1.25), no gene assigned.
- NAD + CoA + 3-Methyl-2-oxobutanoate → CO2 + NADH + Isobutyryl-CoA in the cytosol. 3-methyl-2-oxobutanoate:NAD+ oxidoreductase (CoA-mehtylpropanoylating) (EC 1.2.1.25), no gene assigned.
- NAD + CoA + 4MOP → CO2 + NADH + Isovaleryl-CoA in the cytosol. 4-methyl-2-oxopentanoate:NAD+ oxidoreductase (CoA-mehtylpropanoylating) (EC 1.2.1.25), no gene assigned.
- H+ + NADH + But-2-enoyl-[acyl-carrier protein] → NAD + Butyryl-ACP in the cytosol. Butyryl-[acyl-carrier protein]:malonyl-CoA C-acyltransferase(decarboxylating, oxoacyl- and enoyl-reducing) (EC 1.3.1.9), encoded by EGBHEG_18880 or EGBHEG_18885.
- H+ + Butyryl-ACP + Malonyl-acyl-carrierprotein- → CO2 + 3-Oxohexanoyl-[acp] + ACP in the cytosol. butyryl-[acyl-carrier protein]:malonyl-[acyl-carrier-protein] C-acyltransferase (decarboxylating) (EC 2.3.1.179, 2.3.1.41), encoded by EGBHEG_11405 or EGBHEG_18875 or EGBHEG_18885 or EGBHEG_18895 or EGBHEG_25505 or EGBHEG_25510 or EGBHEG_25580.
- H+ + NADH + (2E)-Tetradecenoyl-[acp] → NAD + Myristoyl-ACP in the cytosol. Tetradecanoyl-[acyl-carrier protein]:malonyl-CoA C-acyltransferase(decarboxylating, oxoacyl- and enoyl-reducing) (EC 1.3.1.9), encoded by EGBHEG_18880 or EGBHEG_18885.
- H+ + Myristoyl-ACP + Malonyl-acyl-carrierprotein- → CO2 + 3-oxohexadecanoyl-acp + ACP in the cytosol. Tetradecanoyl-[acyl-carrier protein]:malonyl-[acyl-carrier-protein] C-acyltransferase (decarboxylating) (EC 2.3.1.179, 2.3.1.41), encoded by EGBHEG_11405 or EGBHEG_18875 or EGBHEG_18885 or EGBHEG_18895 or EGBHEG_25505 or EGBHEG_25510 or EGBHEG_25580.
- H+ + NADH + (2E)-Dodecenoyl-[acp] → NAD + Dodecanoyl-ACP in the cytosol. Dodecanoyl-[acyl-carrier protein]:malonyl-CoA C-acyltransferase(decarboxylating, oxoacyl- and enoyl-reducing) (EC 1.3.1.9), encoded by EGBHEG_18880 or EGBHEG_18885.
- H+ + Dodecanoyl-ACP + Malonyl-acyl-carrierprotein- → CO2 + 3-oxotetradecanoyl-acp + ACP in the cytosol. dodecanoyl-[acyl-carrier-protein]:malonyl-[acyl-carrier-protein] C-acyltransferase (decarboxylating) (EC 2.3.1.179, 2.3.1.41), encoded by EGBHEG_11405 or EGBHEG_18875 or EGBHEG_18885 or EGBHEG_18895 or EGBHEG_25505 or EGBHEG_25510 or EGBHEG_25580.
- H+ + NADH + (2E)-Octenoyl-[acp] → NAD + Octanoyl-ACP in the cytosol. Octanoyl-[acyl-carrier protein]:malonyl-CoA C-acyltransferase(decarboxylating, oxoacyl- and enoyl-reducing) (EC 1.3.1.9), encoded by EGBHEG_18880 or EGBHEG_18885.
- H+ + Octanoyl-ACP + Malonyl-acyl-carrierprotein- → CO2 + 3-oxodecanoyl-acp + ACP in the cytosol. Octanoyl-[acyl-carrier protein]:malonyl-[acyl-carrier-protein] C-acyltransferase (decarboxylating) (EC 2.3.1.179, 2.3.1.41), encoded by EGBHEG_11405 or EGBHEG_18875 or EGBHEG_18885 or EGBHEG_18895 or EGBHEG_25505 or EGBHEG_25510 or EGBHEG_25580.
- H+ + NADH + (2E)-Hexenoyl-[acp] → NAD + Hexanoyl-ACP in the cytosol. Hexanoyl-[acyl-carrier protein]:malonyl-CoA C-acyltransferase(decarboxylating, oxoacyl- and enoyl-reducing) (EC 1.3.1.9), encoded by EGBHEG_18880 or EGBHEG_18885.
- H+ + Hexanoyl-ACP + Malonyl-acyl-carrierprotein- → CO2 + 3-oxooctanoyl-acp + ACP in the cytosol. hexanoyl-[acyl-carrier protein]:malonyl-[acyl-carrier-protein] C-acyltransferase (decarboxylating) (EC 2.3.1.179, 2.3.1.41), encoded by EGBHEG_11405 or EGBHEG_18875 or EGBHEG_18885 or EGBHEG_18895 or EGBHEG_25505 or EGBHEG_25510 or EGBHEG_25580.
- H+ + NADH + (2E)-Decenoyl-[acp] → NAD + Decanoyl-ACP in the cytosol. Decanoyl-[acyl-carrier protein]:malonyl-CoA C-acyltransferase(decarboxylating, oxoacyl- and enoyl-reducing) (EC 1.3.1.9), encoded by EGBHEG_18880 or EGBHEG_18885.
- H+ + Decanoyl-ACP + Malonyl-acyl-carrierprotein- → CO2 + 3-oxododecanoyl-acp + ACP in the cytosol. Decanoyl-[acyl-carrier protein]:malonyl-[acyl-carrier-protein] C-acyltransferase (decarboxylating) (EC 2.3.1.179, 2.3.1.41), encoded by EGBHEG_11405 or EGBHEG_18875 or EGBHEG_18885 or EGBHEG_18895 or EGBHEG_25505 or EGBHEG_25510 or EGBHEG_25580.
- H+ + NADH + (2E)-Hexadecenoyl-[acp] → NAD + hexadecanoyl-acp in the cytosol. Hexadecanoyl-[acyl-carrier protein]:malonyl-CoA C-acyltransferase(decarboxylating, oxoacyl- and enoyl-reducing) (EC 1.3.1.9), encoded by EGBHEG_18880 or EGBHEG_18885.
- H+ + Malonyl-acyl-carrierprotein- + Acetyl-ACP → CO2 + Acetoacetyl-ACP + ACP in the cytosol. Acyl-[acyl-carrier-protein]:malonyl-[acyl-carrier-protein] C-acyltransferase (decarboxylating) (EC 2.3.1.179, 2.3.1.41), encoded by EGBHEG_11405 or EGBHEG_18875 or EGBHEG_18885 or EGBHEG_18895 or EGBHEG_25505 or EGBHEG_25510 or EGBHEG_25580.
- H+ + NADPH + (2E)-Tetradecenoyl-[acp] → NADP + Myristoyl-ACP in the cytosol. Tetradecanoyl-[acyl-carrier protein]:malonyl-CoA C-acyltransferase(decarboxylating, oxoacyl- and enoyl-reducing and thioester-hydrolysing) (EC 2.3.1.86, 2.3.1.85), encoded by EGBHEG_18885.
- H+ + NADPH + (2E)-Octenoyl-[acp] → NADP + Octanoyl-ACP in the cytosol. Octanoyl-[acyl-carrier protein]:malonyl-CoA C-acyltransferase(decarboxylating, oxoacyl- and enoyl-reducing and thioester-hydrolysing) (EC 2.3.1.86, 2.3.1.85), encoded by EGBHEG_18880 or EGBHEG_18885.
- H+ + NADPH + (2E)-Hexadecenoyl-[acp] → NADP + hexadecanoyl-acp in the cytosol. Hexadecanoyl-[acyl-carrier protein:malonyl-CoA C-acyltransferase(decarboxylating, oxoacyl- and enoyl-reducing and thioester-hydrolysing) (EC 2.3.1.86, 2.3.1.85), encoded by EGBHEG_18885.
- H+ + NADPH + (2E)-Dodecenoyl-[acp] → NADP + Dodecanoyl-ACP in the cytosol. Dodecanoyl-[acyl-carrier protein]: malonyl-CoA C-acyltransferase(decarboxylating, oxoacyl- and enoyl-reducing and thioester-hydrolysing) (EC 2.3.1.86, 2.3.1.85), encoded by EGBHEG_18880 or EGBHEG_18885.
- H+ + NADPH + (2E)-Decenoyl-[acp] → NADP + Decanoyl-ACP in the cytosol. Decanoyl-[acyl-carrier protein]:malonyl-CoA C-acyltransferase(decarboxylating, oxoacyl- and enoyl-reducing and thioester-hydrolysing) (EC 2.3.1.86, 2.3.1.85), encoded by EGBHEG_18885.
- H+ + NADPH + (2E)-Hexenoyl-[acp] → NADP + Hexanoyl-ACP in the cytosol. Hexanoyl-[acyl-carrier protein]:oxoacyl- and enoyl-reducing and thioester-hydrolysing) (EC 2.3.1.86, 2.3.1.85), encoded by EGBHEG_18880 or EGBHEG_18885.
- H+ + NADH + trans-2,3-Dehydroacyl-[acyl-carrier protein] → NAD + Acyl-[acyl-carrier protein] in the cytosol. acyl-[acyl-carrier-protein]:NAD+ oxidoreductase (EC 1.3.1.9), encoded by EGBHEG_18880.
- H+ + NADPH + trans-2,3-Dehydroacyl-[acyl-carrier protein] → NADP + Acyl-[acyl-carrier protein] in the cytosol. Acyl-[acyl-carrier protein]:NADP+ oxidoreductase (A-specific) (EC 1.3.1.10, 1.3.1.104, 1.3.1.39), encoded by EGBHEG_18880.
- H+ + NADH + (2E)-Octadecenoyl-[acp] → NAD + Stearoyl-[acyl-carrier protein] in the cytosol. rxn07579 (EC 1.3.1.9), encoded by EGBHEG_18880.
- H+ + NADH + trans-3-cis-5-dodecenoyl-[acyl-carrier protein] ⇌ NAD + cis-dodec-5-enoyl-[acyl-carrier protein] in the cytosol. enoyl-[acyl-carrier-protein] reductase (NADH) (n-C12:1) (EC 1.3.1.9), encoded by EGBHEG_18880.
- H+ + NADH + trans-3-cis-7-myristoleoyl-[acyl-carrier protein] ⇌ NAD + Tetradecenoyl-ACP in the cytosol. enoyl-[acyl-carrier-protein] reductase (NADH) (n-C14:1) (EC 1.3.1.9), encoded by EGBHEG_18880.
- H+ + NADH + (2E)-Hexadecenoyl-[acp] → NAD + Palmitoyl-ACP in the cytosol. trans hexadecenoyl-[acp] reductase (EC 1.3.1.9), encoded by EGBHEG_18880.
- H+ + NADPH + (2E)-Hexadecenoyl-[acp] ⇌ NADP + Palmitoyl-ACP in the cytosol. trans hexadecenoyl-[acp] reductase (NADPH, B-specific) (EC 1.3.1.10, 1.3.1.104, 1.3.1.39), encoded by EGBHEG_18880.
- H+ + NADH + trans-3-cis-9-palmitoleoyl-[acyl-carrier protein] ⇌ NAD + Hexadecenoyl-ACP in the cytosol. enoyl-[acyl-carrier-protein] reductase (NADH) (n-C16:1) (EC 1.3.1.9), encoded by EGBHEG_18880.
- H+ + NADH + trans-3-cis-11-vacceoyl-[acyl-carrier protein] ⇌ NAD + Octadecenoyl-ACP in the cytosol. enoyl-[acyl-carrier-protein] reductase (NADH) (n-C18:1) (EC 1.3.1.9), encoded by EGBHEG_18880.

Genes: EGBHEG_18735, EGBHEG_18880, EGBHEG_18885, EGBHEG_11405, EGBHEG_18875, EGBHEG_18895, EGBHEG_25505, EGBHEG_25510, EGBHEG_25580

Subsystem: anteiso-branched-chain fatty acid biosynthesis